Mitochondrial fatty acid beta oxidation in an organism or community that the file does not name
Subsystem of complete metabolite info (LewisLabUCSD/celegans_reconciliation), a genome-scale metabolic model of an organism or community that the file does not name. It holds 18 reactions and 20 genes.

1. Beta oxidation of oleic acid (mitochondrial)
   Coenzyme A [extracellular space] + Nicotinamide adenine dinucleotide [cytosol] + H2O [extracellular space] + Flavin adenine dinucleotide oxidized [extracellular space] + Octadecenoyl-CoA (n-C18:1CoA) [extracellular space] => Acetyl-CoA [mitochondrion] + Nicotinamide adenine dinucleotide - reduced [cytosol] + H+ [cytosol] + Flavin adenine dinucleotide reduced [extracellular space] + Palmitoleyl-coA [cytosol]
   Genes: (acdh-7 or acdh-8 or acdh-10 or acdh-12) and ((ech-6 or ech-7) or (T08B2.7 or ech-1) or ech-3) and ((T08B2.7 or ech-1) or (B0272.3 or F54C8.1 or ech-8 or ech-9 or hacd-1)) and (B0303.3 or F53A2.7)

2. Beta oxidation of palmitoleic acid (mitochondrial)
   4 Coenzyme A [extracellular space] + 4 Nicotinamide adenine dinucleotide [cytosol] + 4 H2O [extracellular space] + 3 Flavin adenine dinucleotide oxidized [extracellular space] + Palmitoleyl-coA [cytosol] => 4 Acetyl-CoA [mitochondrion] + 4 Nicotinamide adenine dinucleotide - reduced [cytosol] + 4 H+ [cytosol] + 3 Flavin adenine dinucleotide reduced [extracellular space] + Octanoyl-CoA (n-C8:0CoA) [nucleus]
   Genes: (acdh-7 or acdh-8 or acdh-10 or acdh-12) and (ech-4 or B0272.4) and ((ech-6 or ech-7) or (T08B2.7 or ech-1) or ech-3) and ((T08B2.7 or ech-1) or (B0272.3 or F54C8.1 or ech-8 or ech-9 or hacd-1)) and (B0303.3 or F53A2.7)

3. Beta oxidation of vaccenic acid (mitochondrial)
   5 Coenzyme A [extracellular space] + 5 Nicotinamide adenine dinucleotide [cytosol] + 5 H2O [extracellular space] + 4 Flavin adenine dinucleotide oxidized [extracellular space] + Vaccenyl coenzyme A [mitochondrion] => 5 Acetyl-CoA [mitochondrion] + 5 Nicotinamide adenine dinucleotide - reduced [cytosol] + 5 H+ [cytosol] + 4 Flavin adenine dinucleotide reduced [extracellular space] + Octanoyl-CoA (n-C8:0CoA) [nucleus]
   Genes: (acdh-7 or acdh-8 or acdh-10 or acdh-12) and (ech-4 or B0272.4) and ((ech-6 or ech-7) or (T08B2.7 or ech-1) or ech-3) and ((T08B2.7 or ech-1) or (B0272.3 or F54C8.1 or ech-8 or ech-9 or hacd-1)) and (B0303.3 or F53A2.7)

4. Beta oxidation of linoleic acid (mitochondrial)
   2 Coenzyme A [extracellular space] + 2 Nicotinamide adenine dinucleotide [cytosol] + 2 H2O [extracellular space] + 2 Flavin adenine dinucleotide oxidized [extracellular space] + linoleic coenzyme A [extracellular space] => 2 Acetyl-CoA [mitochondrion] + 2 Nicotinamide adenine dinucleotide - reduced [cytosol] + 2 H+ [cytosol] + 2 Flavin adenine dinucleotide reduced [extracellular space] + Intermediary fatty acid C14:2 [cytosol]
   Genes: (acdh-7 or acdh-8 or acdh-10 or acdh-12) and ((ech-6 or ech-7) or (T08B2.7 or ech-1) or ech-3) and ((T08B2.7 or ech-1) or (B0272.3 or F54C8.1 or ech-8 or ech-9 or hacd-1)) and (B0303.3 or F53A2.7)

5. Beta oxidation of intermediary fatty acid C14:2 (mitochondrial)
   3 Coenzyme A [extracellular space] + 3 Nicotinamide adenine dinucleotide [cytosol] + 3 H2O [extracellular space] + Nicotinamide adenine dinucleotide phosphate - reduced [mitochondrion] + 2 Flavin adenine dinucleotide oxidized [extracellular space] + Intermediary fatty acid C14:2 [cytosol] => 3 Acetyl-CoA [mitochondrion] + 3 Nicotinamide adenine dinucleotide - reduced [cytosol] + 2 H+ [cytosol] + Nicotinamide adenine dinucleotide phosphate [nucleus] + 2 Flavin adenine dinucleotide reduced [extracellular space] + Octanoyl-CoA (n-C8:0CoA) [nucleus]
   Genes: (acdh-7 or acdh-8 or acdh-10 or acdh-12) and (ech-4 or B0272.4) and (decr-1.2 or decr-1.3) and ((ech-6 or ech-7) or (T08B2.7 or ech-1) or ech-3) and ((T08B2.7 or ech-1) or (B0272.3 or F54C8.1 or ech-8 or ech-9 or hacd-1)) and (B0303.3 or F53A2.7)

6. Beta oxidation of eicosatrieonic acid (mitochondrial)
   2 Coenzyme A [extracellular space] + 2 Nicotinamide adenine dinucleotide [cytosol] + 2 H2O [extracellular space] + 2 Flavin adenine dinucleotide oxidized [extracellular space] + dihomo-gamma-linolenyl coenzyme A [cytosol] => 2 Acetyl-CoA [mitochondrion] + 2 Nicotinamide adenine dinucleotide - reduced [cytosol] + 2 H+ [cytosol] + 2 Flavin adenine dinucleotide reduced [extracellular space] + Intermediary fatty acid C16:3 [cytosol]
   Genes: (acdh-7 or acdh-8 or acdh-10 or acdh-12) and ((ech-6 or ech-7) or (T08B2.7 or ech-1) or ech-3) and ((T08B2.7 or ech-1) or (B0272.3 or F54C8.1 or ech-8 or ech-9 or hacd-1)) and (B0303.3 or F53A2.7)

7. Beta oxidation of intermediary fatty acid C16:3 (mitochondrial)
   Coenzyme A [extracellular space] + Nicotinamide adenine dinucleotide [cytosol] + H2O [extracellular space] + Nicotinamide adenine dinucleotide phosphate - reduced [mitochondrion] + Flavin adenine dinucleotide oxidized [extracellular space] + Intermediary fatty acid C16:3 [cytosol] => Acetyl-CoA [mitochondrion] + Nicotinamide adenine dinucleotide - reduced [cytosol] + Nicotinamide adenine dinucleotide phosphate [nucleus] + Flavin adenine dinucleotide reduced [extracellular space] + Intermediary fatty acid C14:2 [cytosol]
   Genes: (acdh-7 or acdh-8 or acdh-10 or acdh-12) and (ech-4 or B0272.4) and (decr-1.2 or decr-1.3) and ((ech-6 or ech-7) or (T08B2.7 or ech-1) or ech-3) and ((T08B2.7 or ech-1) or (B0272.3 or F54C8.1 or ech-8 or ech-9 or hacd-1)) and (B0303.3 or F53A2.7)

8. Beta oxidation of arachidonic acid (mitochondrial)
   2 Coenzyme A [extracellular space] + 2 Nicotinamide adenine dinucleotide [cytosol] + 2 H2O [extracellular space] + Flavin adenine dinucleotide oxidized [extracellular space] + C20:4-CoA [cytosol] => 2 Acetyl-CoA [mitochondrion] + 2 Nicotinamide adenine dinucleotide - reduced [cytosol] + 2 H+ [cytosol] + Flavin adenine dinucleotide reduced [extracellular space] + Intermediary fatty acid C16:3 [cytosol]
   Genes: (acdh-7 or acdh-8 or acdh-10 or acdh-12) and (ech-4 or B0272.4) and ((ech-6 or ech-7) or (T08B2.7 or ech-1) or ech-3) and ((T08B2.7 or ech-1) or (B0272.3 or F54C8.1 or ech-8 or ech-9 or hacd-1)) and (B0303.3 or F53A2.7)

9. Beta oxidation of eicosatetraeonic acid (mitochondrial)
   2 Coenzyme A [extracellular space] + 2 Nicotinamide adenine dinucleotide [cytosol] + 2 H2O [extracellular space] + 2 Flavin adenine dinucleotide oxidized [extracellular space] + eicosatetranoyl coenzyme A [cytosol] => 2 Acetyl-CoA [mitochondrion] + 2 Nicotinamide adenine dinucleotide - reduced [cytosol] + 2 H+ [cytosol] + 2 Flavin adenine dinucleotide reduced [extracellular space] + Intermediary fatty acid C16:4 [cytosol]
   Genes: (acdh-7 or acdh-8 or acdh-10 or acdh-12) and ((ech-6 or ech-7) or (T08B2.7 or ech-1) or ech-3) and ((T08B2.7 or ech-1) or (B0272.3 or F54C8.1 or ech-8 or ech-9 or hacd-1)) and (B0303.3 or F53A2.7)

10. Beta oxidation of intermediary fatty acid C16:4 (mitochondrial)
   4 Coenzyme A [extracellular space] + 4 Nicotinamide adenine dinucleotide [cytosol] + 4 H2O [extracellular space] + 2 Nicotinamide adenine dinucleotide phosphate - reduced [mitochondrion] + 3 Flavin adenine dinucleotide oxidized [extracellular space] + Intermediary fatty acid C16:4 [cytosol] => 4 Acetyl-CoA [mitochondrion] + 4 Nicotinamide adenine dinucleotide - reduced [cytosol] + 2 H+ [cytosol] + 2 Nicotinamide adenine dinucleotide phosphate [nucleus] + 3 Flavin adenine dinucleotide reduced [extracellular space] + Intermediary fatty acid C8:1 [cytosol]
   Genes: (acdh-7 or acdh-8 or acdh-10 or acdh-12) and (ech-4 or B0272.4) and (decr-1.2 or decr-1.3) and ((ech-6 or ech-7) or (T08B2.7 or ech-1) or ech-3) and ((T08B2.7 or ech-1) or (B0272.3 or F54C8.1 or ech-8 or ech-9 or hacd-1)) and (B0303.3 or F53A2.7)

11. Beta oxidation of intermediary fatty acid fa8p1n3
   2 Coenzyme A [extracellular space] + 2 Nicotinamide adenine dinucleotide [cytosol] + 2 H2O [extracellular space] + Flavin adenine dinucleotide oxidized [extracellular space] + Intermediary fatty acid C8:1 [cytosol] => 2 Acetyl-CoA [mitochondrion] + 2 Nicotinamide adenine dinucleotide - reduced [cytosol] + 2 H+ [cytosol] + Flavin adenine dinucleotide reduced [extracellular space] + Butanoyl-CoA [cytosol]
   Genes: (acdh-7 or acdh-8 or acdh-10) and (ech-4 or B0272.4) and ((ech-6 or ech-7) or (T08B2.7 or ech-1) or ech-3) and ((T08B2.7 or ech-1) or (B0272.3 or F54C8.1 or ech-8 or ech-9 or hacd-1)) and (B0303.3 or F53A2.7)

12. Beta oxidation of eicosapentanoic acid (mitochondrial)
   2 Coenzyme A [extracellular space] + 2 Nicotinamide adenine dinucleotide [cytosol] + 2 H2O [extracellular space] + Flavin adenine dinucleotide oxidized [extracellular space] + timnodonyl coenzyme A [cytosol] => 2 Acetyl-CoA [mitochondrion] + 2 Nicotinamide adenine dinucleotide - reduced [cytosol] + 2 H+ [cytosol] + Flavin adenine dinucleotide reduced [extracellular space] + Intermediary fatty acid C16:4 [cytosol]
   Genes: (acdh-7 or acdh-8 or acdh-10 or acdh-12) and (ech-4 or B0272.4) and ((ech-6 or ech-7) or (T08B2.7 or ech-1) or ech-3) and ((T08B2.7 or ech-1) or (B0272.3 or F54C8.1 or ech-8 or ech-9 or hacd-1)) and (B0303.3 or F53A2.7)

13. Beta oxidation of fa17p0iso (mitochondrial)
   Coenzyme A [extracellular space] + Nicotinamide adenine dinucleotide [cytosol] + H2O [extracellular space] + Flavin adenine dinucleotide oxidized [extracellular space] + Fatty acyl (C17:iso) coa [cytosol] => Acetyl-CoA [mitochondrion] + Nicotinamide adenine dinucleotide - reduced [cytosol] + H+ [cytosol] + Flavin adenine dinucleotide reduced [extracellular space] + Fatty acyl (C15:iso) coa [cytosol]
   Genes: (acdh-7 or acdh-8 or acdh-10 or acdh-12) and ((ech-6 or ech-7) or (T08B2.7 or ech-1) or ech-3) and ((T08B2.7 or ech-1) or (B0272.3 or F54C8.1 or ech-8 or ech-9 or hacd-1)) and (B0303.3 or F53A2.7)

14. Beta oxidation of fa15p0iso (mitochondrial)
   3 Coenzyme A [extracellular space] + 3 Nicotinamide adenine dinucleotide [cytosol] + 3 H2O [extracellular space] + 3 Flavin adenine dinucleotide oxidized [extracellular space] + Fatty acyl (C15:iso) coa [cytosol] => 3 Acetyl-CoA [mitochondrion] + 3 Nicotinamide adenine dinucleotide - reduced [cytosol] + 3 H+ [cytosol] + 3 Flavin adenine dinucleotide reduced [extracellular space] + Fatty acyl (C9:iso) coa [cytosol]
   Genes: (acdh-7 or acdh-8 or acdh-10 or acdh-12) and ((ech-6 or ech-7) or (T08B2.7 or ech-1) or ech-3) and ((T08B2.7 or ech-1) or (B0272.3 or F54C8.1 or ech-8 or ech-9 or hacd-1)) and (B0303.3 or F53A2.7)

15. Beta oxidation of fa9p0iso
   2 Coenzyme A [extracellular space] + 2 Nicotinamide adenine dinucleotide [cytosol] + 2 H2O [extracellular space] + 2 Flavin adenine dinucleotide oxidized [extracellular space] + Fatty acyl (C9:iso) coa [cytosol] => 2 Acetyl-CoA [mitochondrion] + 2 Nicotinamide adenine dinucleotide - reduced [cytosol] + 2 H+ [cytosol] + 2 Flavin adenine dinucleotide reduced [extracellular space] + Isovaleryl-CoA [cytosol]
   Genes: (acdh-7 or acdh-8 or acdh-10) and ((ech-6 or ech-7) or (T08B2.7 or ech-1) or ech-3) and ((T08B2.7 or ech-1) or (B0272.3 or F54C8.1 or ech-8 or ech-9 or hacd-1)) and (B0303.3 or F53A2.7)

16. Beta oxidation of fa19c11 (mitochondrial)
   Coenzyme A [extracellular space] + Nicotinamide adenine dinucleotide [cytosol] + H2O [extracellular space] + Flavin adenine dinucleotide oxidized [extracellular space] + cis-11,12-methyleneoctadecanoyl coa [cytosol] => Acetyl-CoA [mitochondrion] + Nicotinamide adenine dinucleotide - reduced [cytosol] + H+ [cytosol] + Flavin adenine dinucleotide reduced [extracellular space] + cis-9,10-methylenehexadecanoyl coa [cytosol]
   Genes: (acdh-7 or acdh-8 or acdh-10 or acdh-12) and ((ech-6 or ech-7) or (T08B2.7 or ech-1) or ech-3) and ((T08B2.7 or ech-1) or (B0272.3 or F54C8.1 or ech-8 or ech-9 or hacd-1)) and (B0303.3 or F53A2.7)

17. Beta oxidation of fa17c9 (mitochondrial)
   3 Coenzyme A [extracellular space] + 3 Nicotinamide adenine dinucleotide [cytosol] + 3 H2O [extracellular space] + 3 Flavin adenine dinucleotide oxidized [extracellular space] + cis-9,10-methylenehexadecanoyl coa [cytosol] => 3 Acetyl-CoA [mitochondrion] + 3 Nicotinamide adenine dinucleotide - reduced [cytosol] + 3 H+ [cytosol] + 3 Flavin adenine dinucleotide reduced [extracellular space] + cis-3,4-methylenedecanoyl coa [cytosol]
   Genes: (acdh-7 or acdh-8 or acdh-10 or acdh-12) and ((ech-6 or ech-7) or (T08B2.7 or ech-1) or ech-3) and ((T08B2.7 or ech-1) or (B0272.3 or F54C8.1 or ech-8 or ech-9 or hacd-1)) and (B0303.3 or F53A2.7)

18. Beta oxidation of stcoa (mitochondrial)
   Coenzyme A [extracellular space] + Nicotinamide adenine dinucleotide [cytosol] + H2O [extracellular space] + Flavin adenine dinucleotide oxidized [extracellular space] + Stearoyl-CoA (n-C18:0CoA) [cytosol] => Acetyl-CoA [mitochondrion] + Nicotinamide adenine dinucleotide - reduced [cytosol] + H+ [cytosol] + Flavin adenine dinucleotide reduced [extracellular space] + Palmitoyl-CoA (n-C16:0CoA) [cytosol]
   Genes: (acdh-7 or acdh-8 or acdh-10 or acdh-12) and ((ech-6 or ech-7) or (T08B2.7 or ech-1) or ech-3) and ((T08B2.7 or ech-1) or (B0272.3 or F54C8.1 or ech-8 or ech-9 or hacd-1)) and (B0303.3 or F53A2.7)